One subsystem of Generated from BioCyc Pathway/Genome Database (bernardnguyen/RetSynth), a genome-scale metabolic model of an organism or community that the file does not name: 4 reactions and 2 genes.

reaction | equation | compartment | EC | gene rule | PMID
GALACTODEHYDROG-RXN-ALPHA-D-GALACTOSE/NAD//D-GALACTONO-1-4-LACTONE/NADH/PROTON.59. | alpha-D-galactose + NAD+ => D-galactono-1,4-lactone + NADH + H+ | CCO-CYTOSOL | 1.1.1.48 | (G-9879) or () or () or () or (G-9872) | -
D-Galactono-1,4-lactone hydroxyacylhydrolase | D-galactono-1,4-lactone + H2O => D-galactonate + H+ | CCO-CYTOSOL | 3.1.1.25 | () or () | -
GALACTODEHYDROG-RXN-GALACTOSE/NAD//D-GALACTONO-1-4-LACTONE/NADH/PROTON.51. | beta-D-galactose + NAD+ => D-galactono-1,4-lactone + NADH + H+ | CCO-CYTOSOL | 1.1.1.48 | (G-9879) or () or () or () or (G-9872) | -
D-Galactose:NAD+ 1-oxidoreductase | Galactose + NAD+ => D-galactono-1,4-lactone + NADH + H+ | CCO-CYTOSOL | 1.1.1.48 | (G-9879) or () or () or () or (G-9872) | -

Genes: G-9879, G-9872

Subsystem: D-galactose degradation II